Organism: Homo sapiens
Category: Metabolic

Description
A triglyceride (TG, triacylglycerol, TAG, or triacylglyceride) is an ester derived from glycerol and three fatty acids. Triglycerides are the main constituents of body fat in humans and other animals, as well as vegetable fat. They are also present in the blood to enable the bidirectional transference of adipose fat and blood glucose from the liver, and are a major component of human skin oils. (Wikipedia) De novo biosynthesis of triglycerides is also known as the phosphatidic acid pathway, and it is mainly associated with the liver and adipose tissue. All membrane-localized enzymes are coloured dark green in the image. First, dihydroxyacetone phosphate (or glycerone phosphate) from glycolysis is used by the cytosolic enzyme glycerol-3-phosphate dehydrogenase [NAD(+)] to synthesize sn-glycerol 3-phosphate. Second, the mitochondrial outer membrane enzyme glycerol-3-phosphate acyltransferase esterifies an acyl-group to the sn-1 position of sn-glycerol 3-phosphate to form 1-acyl-sn-glycerol 3-phosphate (lysophosphatidic acid or LPA). The next three steps are localized to the endoplasmic reticulum membrane. The enzyme 1-acyl-sn-glycerol-3-phosphate acyltransferase converts LPA into phosphatidic acid (1,2-diacyl-sn-glycerol 3-phosphate) by esterifying an acyl-group to the sn-2 position of the glycerol backbone. Next, magnesium-dependent phosphatidate phosphatase catalyzes the conversion of phosphatidic acid into diacylglycerol. Last, the enzyme diacylglycerol O-acyltransferase synthesizes triacylglycerol from diacylglycerol and a fatty acyl-CoA.

Steps
1. NADH + Dihydroxyacetone phosphate + Hydrogen Ion => NAD + Glycerol 3-phosphate; catalysed by Glycerol-3-phosphate dehydrogenase [NAD(+)], cytoplasmic (GPD1)
2. Docosanoyl-CoA + Glycerol 3-phosphate => Coenzyme A + LPA(22:0/0:0); catalysed by Glycerol-3-phosphate acyltransferase 1, mitochondrial (GPAM)
3. Tridecanoyl-CoA + LPA(22:0/0:0) => Coenzyme A + PA(22:0/13:0); catalysed by 1-acyl-sn-glycerol-3-phosphate acyltransferase alpha (AGPAT1)
4. PA(22:0/13:0) + Water => Phosphate + DG(22:0/13:0/0:0); catalysed by Phosphatidate phosphatase LPIN1 (LPIN1)
5. Isohexadecanoyl-CoA + DG(22:0/13:0/0:0) => Coenzyme A + TG(22:0/13:0/i-16:0); catalysed by Diacylglycerol O-acyltransferase 1 (DGAT1)

Linked pathways
Glycolysis via Dihydroxyacetone phosphate

Proteins
Glycerol-3-phosphate acyltransferase 1, mitochondrial (GPAM, Q9HCL2); Glycerol-3-phosphate dehydrogenase [NAD(+)], cytoplasmic (GPD1, P21695); 1-acyl-sn-glycerol-3-phosphate acyltransferase alpha (AGPAT1, Q99943); Diacylglycerol O-acyltransferase 1 (DGAT1, O75907); Phosphatidate phosphatase LPIN1 (LPIN1, Q14693)

Metabolites
Coenzyme A; DG(22:0/13:0/0:0); Dihydroxyacetone phosphate; Docosanoyl-CoA; Glycerol 3-phosphate; Hydrogen Ion; Isohexadecanoyl-CoA; LPA(22:0/0:0); NAD; NADH; PA(22:0/13:0); Phosphate; TG(22:0/13:0/i-16:0); Tridecanoyl-CoA; Water

References
PMID 18238778, PMID 21873652, PMID 16214399, PMID 8944226, PMID 24549054, PMID 7772607, PMID 14702039, PMID 17974005

Pathway: De Novo Triacylglycerol Biosynthesis TG(22:0/13:0/i-16:0) (SMP0036054, PW036956)